Glycine, serine and threonine metabolism in Homo sapiens
Subsystem of Homo sapiens (matthiaskoenig/cy3sbml), a genome-scale metabolic model of Homo sapiens. It holds 4 reactions and 7 genes.
The model file names no subsystems; reactions are grouped by the subsystem or pathway that their identifiers have in BiGG, VMH, KEGG or MetaCyc, so a group may be only a fragment of its pathway.

reaction | equation | compartment | EC | gene rule | PMID
DMGDHm: Dimethylglycine dehydrogenase, mitochondrial | N,N-Dimethylglycine + FAD + H2O -> FADH2 + Sarcosine + Formaldehyde | mitochondria | - | DMGDH | -
BHMT: Betaine-homocysteine S-methyltransferase | L-Homocysteine + Glycine betaine -> L-Methionine + N,N-Dimethylglycine | cytosol | 2.1.1.5 | BHMT or BHMT2 | -
ALR: Aldose reductase | H2O + Methylglyoxal + NADP+ -> Pyruvate + NADPH + 2 H+ | cytosol | 1.2.1.19, 1.2.1.23, 1.2.1.49 | AKR1B1 | -
ALASm: R 5 aminolevulinate - synthase | Succinyl-CoA + Glycine + H+ -> CoA + 5-Amino-4-oxopentanoate + CO2 | mitochondria | 2.3.1.37 | ALAS1 or GCAT or ALAS2 | -